Path2Models BMID000000141493: One carbon pool by folate
Organism: Thermotoga lettingae (strain ATCC BAA-301 / DSM 14385 / TMO)
25 reactions and 21 genes.
The model assigns no subsystems; reactions are grouped by the KEGG pathway of their KEGG reaction, so a group may be only a fragment of its pathway. Arrows are two-way because the pipeline did not curate directions.

- H(+) + (6R)-5,10-methylenetetrahydrofolate + dUMP + NADPH ⇌ dTMP + NADP(+) + (6S)-5,6,7,8-tetrahydrofolate in the intracellular. 5,10-methylenetetrahydrofolate,NADPH:dUMP C-methyltransferase (EC 2.1.1.148), encoded by Tlet_1637 or MetaCyc_GI64_1677_MONOMER.
- (6R)-5,10-methylenetetrahydrofolate + dUMP ⇌ dTMP + dihydrofolate(2-) in the intracellular. 5,10-Methylenetetrahydrofolate:dUMP C-methyltransferase (EC 2.1.1.45), no gene assigned.
- H(+) + dihydrofolate(2-) + NADPH ⇌ NADP(+) + (6S)-5,6,7,8-tetrahydrofolate in the intracellular. 5,6,7,8-tetrahydrofolate:NADP+ oxidoreductase (EC 1.5.1.3), no gene assigned.
- H(+) + (6R)-5,10-methylenetetrahydrofolate + NADPH ⇌ 5-methyltetrahydrofolate(2-) + NADP(+) in the intracellular. 5-methyltetrahydrofolate:NADP+ oxidoreductase (EC 1.5.1.20, 1.7.99.5), encoded by Tlet_1361.
- L-methionine zwitterion + (6S)-5,6,7,8-tetrahydrofolate ⇌ homocysteine zwitterion + 5-methyltetrahydrofolate(2-) in the intracellular. 5-Methyltetrahydrofolate:L-homocysteine S-methyltransferase (EC 2.1.1.13, 2.1.1.14), encoded by Tlet_1365 or MetaCyc_GI64_1396_MONOMER.
- H(+) + NADH(2-) + (6R)-5,10-methylenetetrahydrofolate ⇌ 5-methyltetrahydrofolate(2-) + NAD(+) in the intracellular. 5-methyltetrahydrofolate:NAD+ oxidoreductase (EC 1.5.1.20), encoded by Tlet_1361 or MetaCyc_GI64_1392_MONOMER.
- 2 H(+) + 2 reduced ferredoxin + (6R)-5,10-methylenetetrahydrofolate ⇌ 2 oxidized ferredoxin + 5-methyltetrahydrofolate(2-) in the intracellular. 5-methyltetrahydrofolate:ferredoxin oxidoreductase (EC 1.5.7.1), encoded by Tlet_1361.
- H(+) + 5-methyltetrahydrofolate(2-) + dimethyl sulfide ⇌ trimethylsulfonium + (6S)-5,6,7,8-tetrahydrofolate in the intracellular. Trimethylsulfonium:tetrahydrofolate N-methyltransferase (EC 2.1.1.19), no gene assigned.
- H(+) + N(2)-formyl-N(1)-(5-phospho-D-ribosyl)glycinamide(2-) + (6S)-5,6,7,8-tetrahydrofolate ⇌ 10-formyltetrahydrofolate(2-) + N(1)-(5-phospho-D-ribosyl)glycinamide(1-) in the intracellular. 10-Formyltetrahydrofolate:5'-phosphoribosylglycinamide formyltransferase (EC 2.1.2.2), encoded by Tlet_1910 or Tlet_0653 or Tlet_1513 or Tlet_1909 or MetaCyc_GI64_1957_MONOMER.
- 10-formyltetrahydrofolate(2-) + 5-amino-1-(5-phospho-D-ribosyl)imidazole-4-carboxamide(2-) ⇌ 5-formamido-1-(5-phospho-D-ribosyl)imidazole-4-carboxamide(2-) + (6S)-5,6,7,8-tetrahydrofolate in the intracellular. 10-Formyltetrahydrofolate:5'-phosphoribosyl-5-amino-4-imidazolecarboxamide formyltransferase (EC 2.1.2.3), encoded by Tlet_0653 or Tlet_1909 or Tlet_1513 or Tlet_1910 or MetaCyc_GI64_1956_MONOMER.
- (6R)-5,10-methylenetetrahydrofolate + H2O + glycine ⇌ L-serine + (6S)-5,6,7,8-tetrahydrofolate in the intracellular. 5,10-Methylenetetrahydrofolate:glycine hydroxymethyltransferase (EC 2.1.2.1), encoded by Tlet_0763 or Tlet_1959 or MetaCyc_GI64_779_MONOMER.
- NH4(+) + dihydrolipoylprotein + (6R)-5,10-methylenetetrahydrofolate ⇌ (6S)-5,6,7,8-tetrahydrofolate + S(8)-aminomethyldihydrolipoylprotein in the intracellular. S-aminomethyldihydrolipoylprotein:(6S)-tetrahydrofolate aminomethyltransferase (ammonia-forming) (EC 2.1.2.10), encoded by Tlet_1959 or Tlet_0763.
- L-glutamate + 5-formimidoyltetrahydrofolate(2-) ⇌ N-formimidoyl-L-glutamate(1-) + (6S)-5,6,7,8-tetrahydrofolate in the intracellular. 5-Formiminotetrahydrofolate:L-glutamate N-formiminotransferase (EC 2.1.2.5, 4.3.1.4), encoded by Tlet_1282.
- H2O + N(1)-(5-phospho-D-ribosyl)glycinamide(1-) + (6R)-5,10-methenyltetrahydrofolate ⇌ 2 H(+) + N(2)-formyl-N(1)-(5-phospho-D-ribosyl)glycinamide(2-) + (6S)-5,6,7,8-tetrahydrofolate in the intracellular. R04326 (EC 2.1.2.2), encoded by Tlet_1910.
- H(+) + N-formyl-L-glutamate(2-) + (6S)-5,6,7,8-tetrahydrofolate ⇌ L-glutamate + 5-Formyltetrahydrofolate in the intracellular. 5-Formyltetrahydrofolate:L-glutamate N-formiminotransferase (EC 2.1.2.5), encoded by Tlet_1282.
- H2O + (6R)-5,10-methenyltetrahydrofolate ⇌ H(+) + 5-Formyltetrahydrofolate in the intracellular. S-Aminomethyldihydrolipoylprotein:(6S)-tetrahydrofolate aminomethyltransferase (ammonia-forming) (EC 2.1.2.10), encoded by Tlet_1959.
- (6S)-5,6,7,8-tetrahydrofolate + N-formylmethionyl-tRNA(fMet) ⇌ 10-formyltetrahydrofolate(2-) + Met-tRNA(Met) in the intracellular. 10-Formyltetrahydrofolate:L-methionyl-tRNA N-formyltransferase (EC 2.1.2.9), encoded by Tlet_0693.
- H2O + (6R)-5,10-methenyltetrahydrofolate ⇌ H(+) + 10-formyltetrahydrofolate(2-) in the intracellular. 5,10-Methenyltetrahydrofolate 5-hydrolase (decyclizing) (EC 3.5.4.9, 6.3.4.3), encoded by Tlet_1514 or MetaCyc_GI64_1551_MONOMER.
- ATP + formate + (6S)-5,6,7,8-tetrahydrofolate ⇌ 10-formyltetrahydrofolate(2-) + ADP + phosphate in the intracellular. Formate:tetrahydrofolate ligase (ADP-forming) (EC 3.5.4.9, 6.3.4.3), encoded by Tlet_1513 or Tlet_0653 or Tlet_1909 or Tlet_1910 or MetaCyc_GI64_1550_MONOMER.
- H2O + 10-formyltetrahydrofolate(2-) ⇌ H(+) + formate + (6S)-5,6,7,8-tetrahydrofolate in the intracellular. 10-Formyltetrahydrofolate amidohydrolase (EC 3.5.1.10), no gene assigned.
- glycine + 5-formimidoyltetrahydrofolate(2-) ⇌ N-formimidoylglycine zwitterion + (6S)-5,6,7,8-tetrahydrofolate in the intracellular. 5-Formiminotetrahydrofolate:glycine N-formiminotransferase (EC 2.1.2.4), encoded by Tlet_1282.
- D-alanine zwitterion + (6R)-5,10-methylenetetrahydrofolate + H2O ⇌ 2-methylserine zwitterion + (6S)-5,6,7,8-tetrahydrofolate in the intracellular. 5,10-Methylenetetrahydrofolate:D-alanine 2-hydroxymethyltransferase (EC 2.1.2.7), encoded by Tlet_0763 or Tlet_1959.
- (6R)-5,10-methylenetetrahydrofolate + NAD(+) ⇌ NADH(2-) + (6R)-5,10-methenyltetrahydrofolate in the intracellular. 5,10-methylenetetrahydrofolate:NAD+ oxidoreductase (EC 1.5.1.15, 1.5.1.5), encoded by Tlet_1514 or MetaCyc_GI64_1551_MONOMER.
- (6R)-5,10-methylenetetrahydrofolate + NADP(+) ⇌ (6R)-5,10-methenyltetrahydrofolate + NADPH in the intracellular. 5,10-methylenetetrahydrofolate:NADP+ oxidoreductase (EC 1.5.1.5), encoded by Tlet_1514 or MetaCyc_GI64_1551_MONOMER.
- 2 H(+) + 5-formimidoyltetrahydrofolate(2-) ⇌ NH4(+) + (6R)-5,10-methenyltetrahydrofolate in the intracellular. 5-Formiminotetrahydrofolate ammonia-lyase (cyclizing) (EC 4.3.1.4), encoded by MetaCyc_GI64_1311_MONOMER.